Glycerophospholipid metabolism in Lachnoanaerobaculum saburreum DSM 3986
Subsystem of EMBL GEMs Lachnoanaerobaculum saburreum DSM 3986, a genome-scale metabolic model of Lachnoanaerobaculum saburreum DSM 3986. It holds 48 reactions and 10 genes.
The model file names no subsystems; reactions are grouped by the subsystem or pathway that their identifiers have in BiGG, VMH, KEGG or MetaCyc, so a group may be only a fragment of its pathway.

1. 2-acyl-glycerophospho-ethanolamine acyltransferase (n-C14:1)
   2-Acyl-sn-glycero-3-phosphoethanolamine (n-C14:1) + ATP + Tetradecenoate (n-C14:1) => AMP + Phosphatidylethanolamine (ditetradec-7-enoyl, n-C14:1) + Diphosphate  (cytosol)

2. Aldose reductase (acetol)
   Acetol + H+ + NADH => (R)-Propane-1,2-diol + NAD+  (cytosol)
   Genes: WP_008751417.1

3. Diacylglycerol kinase (n-C18:1)
   1,2-Diacyl-sn-glycerol (dioctadec-11-enoyl, n-C18:1) + ATP => ADP + H+ + 1,2-dioctadec-11-enoyl-sn-glycerol 3-phosphate  (cytosol)
   Genes: WP_008750109.1

4. CDP-diacylglycerol synthetase (n-C18:1), EC 2.7.7.41
   CTP + H+ + 1,2-dioctadec-11-enoyl-sn-glycerol 3-phosphate => CDP-1,2-dioctadec-11-enoylglycerol + Diphosphate  (cytosol)
   Genes: WP_008751411.1 or WP_008751899.1

5. Phosphatidylserine syntase (n-C18:1), EC 2.7.8.8
   CDP-1,2-dioctadec-11-enoylglycerol + L-Serine => CMP + H+ + Phosphatidylserine (dioctadec-11-enoyl, n-C18:1)  (cytosol)
   Genes: WP_008750111.1

6. Phosphatidylserine decarboxylase (n-C18:1), EC 4.1.1.65
   H+ + Phosphatidylserine (dioctadec-11-enoyl, n-C18:1) => CO2 + Phosphatidylethanolamine (dioctadec-11-enoyl, n-C18:1)  (cytosol)
   Genes: WP_040461027.1

7. Glycerol-3-phosphate acyltransferase (C12:0), EC 2.3.1.15
   Dodecanoyl-ACP (n-C12:0ACP) + Glycerol 3-phosphate => 1-dodecanoyl-sn-glycerol 3-phosphate + Acyl carrier protein  (cytosol)
   Genes: WP_008751810.1

8. 1-tetradecanoyl-sn-glycerol 3-phosphate O-acyltransferase (n-C12:0), EC 2.3.1.51
   1-dodecanoyl-sn-glycerol 3-phosphate + Dodecanoyl-ACP (n-C12:0ACP) => Acyl carrier protein + 1,2-didodecanoyl-sn-glycerol 3-phosphate  (cytosol)
   Genes: WP_008751300.1

9. CDP-diacylglycerol synthetase (n-C12:0), EC 2.7.7.41
   CTP + H+ + 1,2-didodecanoyl-sn-glycerol 3-phosphate => CDP-1,2-didodecanoylglycerol + Diphosphate  (cytosol)
   Genes: WP_008751411.1 or WP_008751899.1

10. Phosphatidylserine syntase (n-C12:0), EC 2.7.8.8
   CDP-1,2-didodecanoylglycerol + L-Serine => CMP + H+ + Phosphatidylserine (didodecanoyl, n-C12:0)  (cytosol)
   Genes: WP_008750111.1

11. Phosphatidylserine decarboxylase (n-C12:0), EC 4.1.1.65
   H+ + Phosphatidylserine (didodecanoyl, n-C12:0) => CO2 + Phosphatidylethanolamine (didodecanoyl, n-C12:0)  (cytosol)
   Genes: WP_040461027.1

12. Glycerol-3-phosphate acyltransferase (C14:0), EC 2.3.1.15
   Glycerol 3-phosphate + Myristoyl-ACP (n-C14:0ACP) => 1-tetradecanoyl-sn-glycerol 3-phosphate + Acyl carrier protein  (cytosol)
   Genes: WP_008751810.1

13. 1-tetradecanoyl-sn-glycerol 3-phosphate O-acyltransferase (n-C14:0), EC 2.3.1.51
   1-tetradecanoyl-sn-glycerol 3-phosphate + Myristoyl-ACP (n-C14:0ACP) => Acyl carrier protein + 1,2-ditetradecanoyl-sn-glycerol 3-phosphate  (cytosol)
   Genes: WP_008751300.1

14. CDP-diacylglycerol synthetase (n-C14:0), EC 2.7.7.41
   CTP + H+ + 1,2-ditetradecanoyl-sn-glycerol 3-phosphate => CDP-1,2-ditetradecanoylglycerol + Diphosphate  (cytosol)
   Genes: WP_008751411.1 or WP_008751899.1

15. Phosphatidylserine syntase (n-C14:0)
   CDP-1,2-ditetradecanoylglycerol + L-Serine => CMP + H+ + Phosphatidylserine (ditetradecanoyl, n-C14:0)  (cytosol)
   Genes: WP_008750111.1

16. Phosphatidylserine decarboxylase (n-C14:0)
   H+ + Phosphatidylserine (ditetradecanoyl, n-C14:0) => CO2 + Phosphatidylethanolamine (ditetradecanoyl, n-C14:0)  (cytosol)
   Genes: WP_040461027.1

17. Glycerol-3-phosphate acyltransferase (C16:0), EC 2.3.1.15
   Glycerol 3-phosphate + Palmitoyl-ACP (n-C16:0ACP) => 1-hexadecanoyl-sn-glycerol 3-phosphate + Acyl carrier protein  (cytosol)
   Genes: WP_008751810.1

18. 1-hexadecanoyl-sn-glycerol 3-phosphate O-acyltransferase (n-C16:0), EC 2.3.1.51
   1-hexadecanoyl-sn-glycerol 3-phosphate + Palmitoyl-ACP (n-C16:0ACP) => Acyl carrier protein + 1,2-dihexadecanoyl-sn-glycerol 3-phosphate  (cytosol)
   Genes: WP_008751300.1

19. CDP-diacylglycerol synthetase (n-C16:0), EC 2.7.7.41
   CTP + H+ + 1,2-dihexadecanoyl-sn-glycerol 3-phosphate => CDP-1,2-dihexadecanoylglycerol + Diphosphate  (cytosol)
   Genes: WP_008751411.1 or WP_008751899.1

20. Phosphatidylserine syntase (n-C16:0), EC 2.7.8.8
   CDP-1,2-dihexadecanoylglycerol + L-Serine => CMP + H+ + Phosphatidylserine (dihexadecanoyl, n-C16:0)  (cytosol)
   Genes: WP_008750111.1

21. Phosphatidylserine decarboxylase (n-C16:0), EC 4.1.1.65
   H+ + Phosphatidylserine (dihexadecanoyl, n-C16:0) => CO2 + Phosphatidylethanolamine (dihexadecanoyl, n-C16:0)  (cytosol)
   Genes: WP_040461027.1

22. Glycerol-3-phosphate acyltransferase (C16:1), EC 2.3.1.15
   Glycerol 3-phosphate + Cis-hexadec-9-enoyl-[acyl-carrier protein] (n-C16:1) => 1-hexadec-9-enoyl-sn-glycerol 3-phosphate + Acyl carrier protein  (cytosol)
   Genes: WP_008751810.1

23. 1-hexadec-7-enoyl-sn-glycerol 3-phosphate O-acyltransferase (n-C16:1), EC 2.3.1.51
   1-hexadec-9-enoyl-sn-glycerol 3-phosphate + Cis-hexadec-9-enoyl-[acyl-carrier protein] (n-C16:1) => Acyl carrier protein + 1,2-dihexadec-9-enoyl-sn-glycerol 3-phosphate  (cytosol)
   Genes: WP_008751300.1

24. CDP-diacylglycerol synthetase (n-C16:1), EC 2.7.7.41
   CTP + H+ + 1,2-dihexadec-9-enoyl-sn-glycerol 3-phosphate => CDP-1,2-dihexadec-9-enoylglycerol + Diphosphate  (cytosol)
   Genes: WP_008751411.1 or WP_008751899.1

25. Phosphatidylserine syntase (n-C16:1), EC 2.7.8.8
   CDP-1,2-dihexadec-9-enoylglycerol + L-Serine => CMP + H+ + Phosphatidylserine (dihexadec-9-enoyl, n-C16:1)  (cytosol)
   Genes: WP_008750111.1

26. Phosphatidylserine decarboxylase (n-C16:1), EC 4.1.1.65
   H+ + Phosphatidylserine (dihexadec-9-enoyl, n-C16:1) => CO2 + Phosphatidylethanolamine (dihexadec-9enoyl, n-C16:1)  (cytosol)
   Genes: WP_040461027.1

27. Glycerol-3-phosphate acyltransferase (C18:0), EC 2.3.1.15
   Glycerol 3-phosphate + Octadecanoyl-ACP (n-C18:0ACP) => 1-octadecanoyl-sn-glycerol 3-phosphate + Acyl carrier protein  (cytosol)
   Genes: WP_008751810.1

28. 1-octadecanoyl-sn-glycerol 3-phosphate O-acyltransferase (n-C18:0), EC 2.3.1.51
   1-octadecanoyl-sn-glycerol 3-phosphate + Octadecanoyl-ACP (n-C18:0ACP) => Acyl carrier protein + 1,2-dioctadecanoyl-sn-glycerol 3-phosphate  (cytosol)
   Genes: WP_008751300.1

29. CDP-diacylglycerol synthetase (n-C18:0), EC 2.7.7.41
   CTP + H+ + 1,2-dioctadecanoyl-sn-glycerol 3-phosphate => CDP-1,2-dioctadecanoylglycerol + Diphosphate  (cytosol)
   Genes: WP_008751411.1 or WP_008751899.1

30. Phosphatidylserine syntase (n-C18:0), EC 2.7.8.8
   CDP-1,2-dioctadecanoylglycerol + L-Serine => CMP + H+ + Phosphatidylserine (dioctadecanoyl, n-C18:0)  (cytosol)
   Genes: WP_008750111.1

31. Phosphatidylserine decarboxylase (n-C18:0), EC 4.1.1.65
   H+ + Phosphatidylserine (dioctadecanoyl, n-C18:0) => CO2 + Phosphatidylethanolamine (dioctadecanoyl, n-C18:0)  (cytosol)
   Genes: WP_040461027.1

32. Glycerol-3-phosphate acyltransferase (C18:1), EC 2.3.1.15
   Glycerol 3-phosphate + Cis-octadec-11-enoyl-[acyl-carrier protein] (n-C18:1) => 1-octadec-11-enoyl-sn-glycerol 3-phosphate + Acyl carrier protein  (cytosol)
   Genes: WP_008751810.1

33. 1-octadec-7-enoyl-sn-glycerol 3-phosphate O-acyltransferase (n-C18:1), EC 2.3.1.51
   1-octadec-11-enoyl-sn-glycerol 3-phosphate + Cis-octadec-11-enoyl-[acyl-carrier protein] (n-C18:1) => Acyl carrier protein + 1,2-dioctadec-11-enoyl-sn-glycerol 3-phosphate  (cytosol)
   Genes: WP_008751300.1

34. Glycerol-3-phosphate dehydrogenase (NAD), EC 1.1.1.94
   Glycerol 3-phosphate + NAD+ <=> Dihydroxyacetone phosphate + H+ + NADH  (cytosol)
   Genes: WP_008750617.1 or WP_008751641.1

35. Phosphatidate phosphatase (periplasmic, n-C18:1)
   H2O + 1,2-dioctadec-11-enoyl-sn-glycerol 3-phosphate => 1,2-Diacyl-sn-glycerol (dioctadec-11-enoyl, n-C18:1) + Phosphate  (periplasm)

36. Phospholipase A1 (phosphatidylethanolamine, n-C14:1) (periplasm)
   H2O + Phosphatidylethanolamine (ditetradec-7-enoyl, n-C14:1) => 2-Acyl-sn-glycero-3-phosphoethanolamine (n-C14:1) + H+ + Tetradecenoate (n-C14:1)  (periplasm)

37. Phospholipase A2 (phosphatidylethanolamine, n-C12:0) (periplasm)
   H2O + Phosphatidylethanolamine (didodecanoyl, n-C12:0) => 1-Acyl-sn-glycero-3-phosphoethanolamine (n-C12:0) + Dodecanoate (n-C12:0) + H+  (periplasm)

38. Lysophospholipase L1 (2-acylglycerophosphoethanolamine, n-C12:0) (periplasm)
   1-Acyl-sn-glycero-3-phosphoethanolamine (n-C12:0) + H2O => Dodecanoate (n-C12:0) + Sn-Glycero-3-phosphoethanolamine + H+  (periplasm)

39. Phospholipase A2 (phosphatidylethanolamine, n-C14:0) (periplasm)
   H2O + Phosphatidylethanolamine (ditetradecanoyl, n-C14:0) => 1-Acyl-sn-glycero-3-phosphoethanolamine (n-C14:0) + H+ + Tetradecanoate (n-C14:0)  (periplasm)

40. Lysophospholipase L1 (2-acylglycerophosphoethanolamine, n-C14:0) (periplasm)
   1-Acyl-sn-glycero-3-phosphoethanolamine (n-C14:0) + H2O => Sn-Glycero-3-phosphoethanolamine + H+ + Tetradecanoate (n-C14:0)  (periplasm)

41. Phospholipase A2 (phosphatidylethanolamine, n-C16:0) (periplasm)
   H2O + Phosphatidylethanolamine (dihexadecanoyl, n-C16:0) => 1-Acyl-sn-glycero-3-phosphoethanolamine (n-C16:0) + H+ + Hexadecanoate (n-C16:0)  (periplasm)

42. Lysophospholipase L1 (2-acylglycerophosphoethanolamine, n-C16:0) (periplasm)
   1-Acyl-sn-glycero-3-phosphoethanolamine (n-C16:0) + H2O => Sn-Glycero-3-phosphoethanolamine + H+ + Hexadecanoate (n-C16:0)  (periplasm)

43. Phospholipase A2 (phosphatidylethanolamine, n-C16:1) (periplasm)
   H2O + Phosphatidylethanolamine (dihexadec-9enoyl, n-C16:1) => 1-Acyl-sn-glycero-3-phosphoethanolamine (n-C16:1) + H+ + Hexadecenoate (n-C16:1)  (periplasm)

44. Lysophospholipase L1 (2-acylglycerophosphoethanolamine, n-C16:1) (periplasm)
   1-Acyl-sn-glycero-3-phosphoethanolamine (n-C16:1) + H2O => Sn-Glycero-3-phosphoethanolamine + H+ + Hexadecenoate (n-C16:1)  (periplasm)

45. Phospholipase A2 (phosphatidylethanolamine, n-C18:0) (periplasm)
   H2O + Phosphatidylethanolamine (dioctadecanoyl, n-C18:0) => 1-Acyl-sn-glycero-3-phosphoethanolamine (n-C18:0) + H+ + Octadecanoate (n-C18:0)  (periplasm)

46. Lysophospholipase L1 (2-acylglycerophosphoethanolamine, n-C18:0) (periplasm)
   1-Acyl-sn-glycero-3-phosphoethanolamine (n-C18:0) + H2O => Sn-Glycero-3-phosphoethanolamine + H+ + Octadecanoate (n-C18:0)  (periplasm)

47. Phospholipase A2 (phosphatidylethanolamine, n-C18:1) (periplasm)
   H2O + Phosphatidylethanolamine (dioctadec-11-enoyl, n-C18:1) => 1-Acyl-sn-glycero-3-phosphoethanolamine (n-C18:1) + H+ + Octadecenoate (n-C18:1)  (periplasm)

48. Lysophospholipase L1 (2-acylglycerophosphoethanolamine, n-C18:1) (periplasm)
   1-Acyl-sn-glycero-3-phosphoethanolamine (n-C18:1) + H2O => Sn-Glycero-3-phosphoethanolamine + H+ + Octadecenoate (n-C18:1)  (periplasm)